# Metabolic pathways - Candidatus Nitrosopumilus koreensis (part 3 of 4)
KEGG pathway nkr01100
Organism: Candidatus Nitrosopumilus koreensis (Prokaryotes > Archaea > Nitrososphaerota > Nitrosopumilus)
Genes are placed on KEGG's reference pathway by orthology. The organism may not use every step.

Biotin biosynthesis, pimeloyl-ACP/CoA => biotin (module M00123, partly present):
Step 4: 7,8-Diaminononanoate <=> Dethiobiotin. ATP + 7,8-Diaminononanoate + CO2 <=> ADP + Orthophosphate + Dethiobiotin (R03182, EC 6.3.3.3). Catalysed by dethiobiotin synthetase: NKOR_04525.
Step 5: Dethiobiotin <=> Biotin. Dethiobiotin + Sulfur donor + 2 S-Adenosyl-L-methionine + 2 e- + 2 H+ <=> Biotin + 2 L-Methionine + 2 5'-Deoxyadenosine (R01078, EC 2.8.1.6). Catalysed by biotin synthase: NKOR_04495.

Propanoyl-CoA metabolism, propanoyl-CoA => succinyl-CoA (module M00741, partly present):
Step 1: Propanoyl-CoA <=> (S)-Methylmalonyl-CoA. ATP + Propanoyl-CoA + HCO3- <=> ADP + Orthophosphate + (S)-Methylmalonyl-CoA (R01859, EC 6.4.1.3). Catalysed by acetyl-CoA/propionyl-CoA carboxylase: NKOR_01210; acetyl-CoA/propionyl-CoA carboxylase: NKOR_01205; biotin carboxyl carrier protein: NKOR_01215.
Step 2: (S)-Methylmalonyl-CoA <=> (R)-Methylmalonyl-CoA. (R)-Methylmalonyl-CoA <=> (S)-Methylmalonyl-CoA (R02765, EC 5.1.99.1). Catalysed by methylmalonyl-CoA/ethylmalonyl-CoA epimerase: NKOR_05400.
Step 3: (R)-Methylmalonyl-CoA <=> Succinyl-CoA (R00833, EC 5.4.99.2). Catalysed by methylmalonyl-CoA mutase, N-terminal domain: NKOR_05405; methylmalonyl-CoA mutase, C-terminal domain: NKOR_05425.

Isoleucine biosynthesis, pyruvate => 2-oxobutanoate (module M00535, partly present):
Step 1: Pyruvate <=> (R)-2-Methylmalate. Reaction R07399. No gene is listed for this step.
Step 2: (R)-2-Methylmalate <=> 2-Methylmaleate. (R)-2-Methylmalate <=> 2-Methylmaleate + H2O (R03896, EC 4.2.1.35). Catalysed by 3-isopropylmalate/(R)-2-methylmalate dehydratase large subunit: NKOR_02090, NKOR_02100; 3-isopropylmalate/(R)-2-methylmalate dehydratase small subunit: NKOR_02095, NKOR_02105.
Step 3: 2-Methylmaleate <=> D-erythro-3-Methylmalate. 2-Methylmaleate + H2O <=> D-erythro-3-Methylmalate (R03898, EC 4.2.1.35). Catalysed by 3-isopropylmalate/(R)-2-methylmalate dehydratase large subunit: NKOR_02090, NKOR_02100; 3-isopropylmalate/(R)-2-methylmalate dehydratase small subunit: NKOR_02095, NKOR_02105.
Step 4: D-erythro-3-Methylmalate <=> 2-Oxobutanoate. 2-Oxobutanoate + CO2 + NADH + H+ <=> D-erythro-3-Methylmalate + NAD+ (R00994, EC 1.1.1.85). Catalysed by 3-isopropylmalate dehydrogenase: NKOR_06420.

Menaquinone biosynthesis, modified futalosine pathway (module M00931, partly present):
Step 1: Chorismate <=> 3-[(1-Carboxyvinyl)oxy]benzoate. Reaction R10666. No gene is listed for this step.
Step 2: 3-[(1-Carboxyvinyl)oxy]benzoate <=> 6-Amino-6-deoxyfutalosine. S-Adenosyl-L-methionine + 3-[(1-Carboxyvinyl)oxy]benzoate + H2O <=> 6-Amino-6-deoxyfutalosine + L-Methionine + HCO3- (R10667, EC 2.5.1.120). Catalysed by aminodeoxyfutalosine synthase: NKOR_03815.
Step 3: 6-Amino-6-deoxyfutalosine <=> Dehypoxanthine futalosine. Reaction R10668. No gene is listed for this step.
Step 4: Dehypoxanthine futalosine <=> Cyclic dehypoxanthine futalosine. Dehypoxanthine futalosine + S-Adenosyl-L-methionine <=> Cyclic dehypoxanthine futalosine + 5'-Deoxyadenosine + L-Methionine (R08588, EC 1.21.98.1). Catalysed by cyclic dehypoxanthinyl futalosine synthase: NKOR_02870.
Step 5: Cyclic dehypoxanthine futalosine <=> 1,4-Dihydroxy-6-naphthoate. Cyclic dehypoxanthine futalosine <=> 1,4-Dihydroxy-6-naphthoate + Glycerone (R08589, EC 4.1.99.29). Catalysed by 5,8-dihydroxy-2-naphthoate synthase: NKOR_03845.

Thiamine salvage pathway, HMP/HET => TMP (module M00899, partly present):
Step 1: 5-(2-Hydroxyethyl)-4-methylthiazole <=> 4-Methyl-5-(2-phosphooxyethyl)thiazole. Reaction R04448. No gene is listed for this step.
Step 2: New starting compound: 4-Amino-5-hydroxymethyl-2-methylpyrimidine <=> 4-Amino-2-methyl-5-(phosphooxymethyl)pyrimidine. ATP + 4-Amino-5-hydroxymethyl-2-methylpyrimidine <=> ADP + 4-Amino-2-methyl-5-(phosphooxymethyl)pyrimidine (R03471, EC 2.7.1.49). Catalysed by hydroxymethylpyrimidine kinase / phosphomethylpyrimidine kinase / thiamine-phosphate diphosphorylase: NKOR_02800.
Step 3: 4-Amino-2-methyl-5-(phosphooxymethyl)pyrimidine <=> 4-Amino-5-hydroxymethyl-2-methylpyrimidine diphosphate. Reaction R04509 (NKOR_02800), as in step 4 of module M00896.
Step 4: 4-Amino-5-hydroxymethyl-2-methylpyrimidine diphosphate + 4-Methyl-5-(2-phosphooxyethyl)thiazole <=> Thiamin monophosphate. 4-Amino-5-hydroxymethyl-2-methylpyrimidine diphosphate + 4-Methyl-5-(2-phosphooxyethyl)thiazole <=> Diphosphate + Thiamin monophosphate (R03223, EC 2.5.1.3). Catalysed by hydroxymethylpyrimidine kinase / phosphomethylpyrimidine kinase / thiamine-phosphate diphosphorylase: NKOR_02800.

GDP-DDmanHep biosynthesis, sedoheptulose-7P => GDP-DDmanHep (module M01028, partly present):
Step 1: Sedoheptulose 7-phosphate <=> D-glycero-alpha-D-manno-Heptose 7-phosphate (R09769, EC 5.3.1.28). Catalysed by D-sedoheptulose 7-phosphate isomerase: NKOR_00440.
Step 2: D-glycero-alpha-D-manno-Heptose 7-phosphate <=> D-glycero-alpha-D-manno-Heptose 1,7-bisphosphate. D-glycero-alpha-D-manno-Heptose 7-phosphate + ATP <=> D-glycero-alpha-D-manno-Heptose 1,7-bisphosphate + ADP (R09770, EC 2.7.1.168). Catalysed by D-glycero-alpha-D-manno-heptose-7-phosphate kinase: NKOR_00435.
Step 3: D-glycero-alpha-D-manno-Heptose 1,7-bisphosphate <=> D-glycero-alpha-D-manno-Heptose 1-phosphate. D-glycero-alpha-D-manno-Heptose 1,7-bisphosphate + H2O <=> D-glycero-alpha-D-manno-Heptose 1-phosphate + Orthophosphate (R09771, EC 3.1.3.83). Catalysed by D-glycero-D-manno-heptose 1,7-bisphosphate phosphatase: NKOR_00445.
Step 4: D-glycero-alpha-D-manno-Heptose 1-phosphate <=> GDP-D-glycero-alpha-D-manno-heptose. Reaction R09772. No gene is listed for this step.

Serine biosynthesis, glycerate-3P => serine (module M00020, partly present):
Step 1: 3-Phospho-D-glycerate <=> 3-Phosphonooxypyruvate. 3-Phospho-D-glycerate + NAD+ <=> 3-Phosphonooxypyruvate + NADH + H+ (R01513, EC 1.1.1.95). Catalysed by D-3-phosphoglycerate dehydrogenase / 2-oxoglutarate reductase: NKOR_07185.
Step 2: 3-Phosphonooxypyruvate <=> O-Phospho-L-serine. Reaction R04173. No gene is listed for this step.
Step 3: O-Phospho-L-serine <=> L-Serine. O-Phospho-L-serine + H2O <=> L-Serine + Orthophosphate (R00582, EC 3.1.3.3). Catalysed by phosphoserine phosphatase: NKOR_03415.

Methionine degradation (module M00035, partly present):
Step 1: L-Methionine <=> S-Adenosyl-L-methionine. Orthophosphate + Diphosphate + S-Adenosyl-L-methionine <=> ATP + L-Methionine + H2O (R00177, EC 2.5.1.6). Catalysed by S-adenosylmethionine synthetase: NKOR_00170.
Step 2: S-Adenosyl-L-methionine <=> S-Adenosyl-L-homocysteine. Reaction R04858. No gene is listed for this step.
Step 3: S-Adenosyl-L-homocysteine <=> L-Homocysteine. S-Adenosyl-L-homocysteine + H2O <=> Adenosine + L-Homocysteine (R00192, EC 3.13.2.1). Catalysed by adenosylhomocysteinase: NKOR_05460.
Step 4: L-Serine + L-Homocysteine <=> L-Cystathionine. Reaction R01290. No gene is listed for this step.

Polyamine biosynthesis, arginine => agmatine => putrescine => spermidine (module M00133, partly present):
Step 1: L-Arginine <=> Agmatine. L-Arginine <=> Agmatine + CO2 (R00566, EC 4.1.1.19). Catalysed by arginine decarboxylase: NKOR_06740.
Step 2: Agmatine <=> Putrescine. Agmatine + H2O <=> Putrescine + Urea (R01157, EC 3.5.3.11). Catalysed by agmatinase: NKOR_05200.
Step 3: New starting compound: S-Adenosyl-L-methionine <=> S-Adenosylmethioninamine. Reaction R00178. No gene is listed for this step.
Step 4: S-Adenosylmethioninamine + Putrescine <=> Spermidine. Reaction R01920. No gene is listed for this step.

Galactose degradation, Leloir pathway, galactose => alpha-D-glucose-1P (module M00632, partly present):
Step 1: D-Galactose <=> alpha-D-Galactose. Reaction R10619. No gene is listed for this step.
Step 2: alpha-D-Galactose <=> alpha-D-Galactose 1-phosphate. Reaction R01092. No gene is listed for this step.
Step 3: alpha-D-Galactose 1-phosphate + UDP-glucose <=> UDP-alpha-D-galactose + D-Glucose 1-phosphate. UDP-glucose + alpha-D-Galactose 1-phosphate <=> D-Glucose 1-phosphate + UDP-alpha-D-galactose (R00955, EC 2.7.7.12). Catalysed by UDPglucose--hexose-1-phosphate uridylyltransferase: NKOR_02780.
Step 4: UDP-alpha-D-galactose <=> UDP-glucose. UDP-glucose <=> UDP-alpha-D-galactose (R00291, EC 5.1.3.2). Catalysed by UDP-glucose 4-epimerase: NKOR_00385, NKOR_00545.

UDP-GlcNAc biosynthesis, eukaryotes, Fru-6P => UDP-GlcNAc (module M00892, partly present):
Step 1: D-Fructose 6-phosphate <=> D-Glucosamine 6-phosphate. L-Glutamine + D-Fructose 6-phosphate <=> L-Glutamate + D-Glucosamine 6-phosphate (R00768, EC 2.6.1.16). Catalysed by glutamine---fructose-6-phosphate transaminase (isomerizing): NKOR_01475.
Step 2: D-Glucosamine 6-phosphate <=> N-Acetyl-D-glucosamine 6-phosphate. Acetyl-CoA + D-Glucosamine 6-phosphate <=> CoA + N-Acetyl-D-glucosamine 6-phosphate (R02058, EC 2.3.1.4). Catalysed by glucosamine-phosphate N-acetyltransferase: NKOR_02790.
Step 3: N-Acetyl-D-glucosamine 6-phosphate <=> N-Acetyl-alpha-D-glucosamine 1-phosphate. Reaction R08193. No gene is listed for this step.
Step 4: N-Acetyl-alpha-D-glucosamine 1-phosphate <=> UDP-N-acetyl-alpha-D-glucosamine. Reaction R00416. No gene is listed for this step.

GDP-Man biosynthesis, Man => GDP-Man (module M01015, partly present):
Step 1: D-Mannose <=> D-Mannose 6-phosphate. Reaction R01326. No gene is listed for this step.
Step 2: D-Mannose 6-phosphate <=> D-Mannose 1-phosphate (R01818, EC 5.4.2.8). Catalysed by phosphomannomutase / phosphoglucomutase: NKOR_00960.
Step 3: D-Mannose 1-phosphate <=> GDP-mannose. GTP + D-Mannose 1-phosphate <=> Diphosphate + GDP-mannose (R00885, EC 2.7.7.13). Catalysed by mannose-1-phosphate guanylyltransferase: NKOR_02110, NKOR_02795.

Further reactions:
* Acetoacetyl-[acp] <=> (3R)-3-Hydroxybutanoyl-[acyl-carrier protein]. (3R)-3-Hydroxybutanoyl-[acyl-carrier protein] + NADP+ <=> Acetoacetyl-[acp] + NADPH + H+ (R04533, EC 1.1.1.100). Catalysed by 3-oxoacyl-[acyl-carrier protein] reductase: NKOR_00570.
* 3-Oxohexanoyl-[acp] <=> (3R)-3-Hydroxyhexanoyl-[acyl-carrier protein]. (3R)-3-Hydroxyhexanoyl-[acyl-carrier protein] + NADP+ <=> 3-Oxohexanoyl-[acp] + NADPH + H+ (R04953, EC 1.1.1.100). Catalysed by 3-oxoacyl-[acyl-carrier protein] reductase: NKOR_00570.
* 3-Oxooctanoyl-[acp] <=> (3R)-3-Hydroxyoctanoyl-[acyl-carrier protein]. (3R)-3-Hydroxyoctanoyl-[acyl-carrier protein] + NADP+ <=> 3-Oxooctanoyl-[acp] + NADPH + H+ (R04536, EC 1.1.1.100). Catalysed by 3-oxoacyl-[acyl-carrier protein] reductase: NKOR_00570.
* 3-Oxodecanoyl-[acp] <=> (3R)-3-Hydroxydecanoyl-[acyl-carrier protein]. (3R)-3-Hydroxydecanoyl-[acyl-carrier protein] + NADP+ <=> 3-Oxodecanoyl-[acp] + NADPH (R04534, EC 1.1.1.100). Catalysed by 3-oxoacyl-[acyl-carrier protein] reductase: NKOR_00570.
* 3-Oxododecanoyl-[acp] <=> (3R)-3-Hydroxydodecanoyl-[acyl-carrier protein]. (3R)-3-Hydroxydodecanoyl-[acyl-carrier protein] + NADP+ <=> 3-Oxododecanoyl-[acp] + NADPH + H+ (R04964, EC 1.1.1.100). Catalysed by 3-oxoacyl-[acyl-carrier protein] reductase: NKOR_00570.
* 3-Oxotetradecanoyl-[acp] <=> (3R)-3-Hydroxytetradecanoyl-[acyl-carrier protein]. (3R)-3-Hydroxytetradecanoyl-[acyl-carrier protein] + NADP+ <=> 3-Oxotetradecanoyl-[acp] + NADPH + H+ (R04566, EC 1.1.1.100). Catalysed by 3-oxoacyl-[acyl-carrier protein] reductase: NKOR_00570.
* 3-Oxohexadecanoyl-[acp] <=> (3R)-3-Hydroxypalmitoyl-[acyl-carrier protein]. (3R)-3-Hydroxypalmitoyl-[acyl-carrier protein] + NADP+ <=> 3-Oxohexadecanoyl-[acp] + NADPH + H+ (R04543, EC 1.1.1.100). Catalysed by 3-oxoacyl-[acyl-carrier protein] reductase: NKOR_00570.
* 3-Oxohexanoyl-CoA <=> Butanoyl-CoA + Acetyl-CoA. Acetyl-CoA + Butanoyl-CoA <=> CoA + 3-Oxohexanoyl-CoA (R01177, EC 2.3.1.9). Catalysed by acetyl-CoA C-acetyltransferase: NKOR_08875.
* Crotonoyl-CoA <=> (S)-3-Hydroxybutanoyl-CoA. (S)-3-Hydroxybutanoyl-CoA <=> Crotonoyl-CoA + H2O (R03026, EC 4.2.1.17). Catalysed by enoyl-CoA hydratase / 3-hydroxyacyl-CoA dehydrogenase: NKOR_05740.
* (S)-3-Hydroxybutanoyl-CoA <=> Acetoacetyl-CoA. (S)-3-Hydroxybutanoyl-CoA + NAD+ <=> Acetoacetyl-CoA + NADH + H+ (R01975, EC 1.1.1.35). Catalysed by enoyl-CoA hydratase / 3-hydroxyacyl-CoA dehydrogenase: NKOR_05740.
* Acetyl-CoA <=> Malonyl-CoA. ATP + Acetyl-CoA + HCO3- <=> ADP + Orthophosphate + Malonyl-CoA (R00742, EC 6.4.1.2). Catalysed by acetyl-CoA/propionyl-CoA carboxylase: NKOR_01210; acetyl-CoA/propionyl-CoA carboxylase: NKOR_01205; biotin carboxyl carrier protein: NKOR_01215.
* 3-Oxopropanoate <=> 3-Hydroxypropanoate. 3-Hydroxypropanoate + NADP+ <=> 3-Oxopropanoate + NADPH + H+ (R09289, EC 1.1.1.-). Catalysed by malonic semialdehyde reductase: NKOR_06610.
* 3-Hydroxypropionyl-CoA <=> Propenoyl-CoA. 3-Hydroxypropionyl-CoA <=> Propenoyl-CoA + H2O (R03045, EC 4.2.1.116). Catalysed by 3-hydroxypropionyl-coenzyme A dehydratase: NKOR_07370.
* 4-Hydroxybutyryl-CoA <=> Crotonoyl-CoA. 4-Hydroxybutyryl-CoA <=> Crotonoyl-CoA + H2O (R10782, EC 4.2.1.120). Catalysed by 4-hydroxybutyryl-CoA dehydratase / vinylacetyl-CoA-Delta-isomerase: NKOR_00855.
* 2-Hydroxymuconate <=> gamma-Oxalocrotonate (R03966, EC 5.3.2.6). Catalysed by 4-oxalocrotonate tautomerase: NKOR_08890.
* 2-Hydroxy-5-methyl-cis,cis-muconate <=> 2-Oxo-5-methyl-cis-muconate (R05389, EC 5.3.2.6). Catalysed by 4-oxalocrotonate tautomerase: NKOR_08890.
* Dolichyl phosphate <=> N-Acetyl-D-glucosaminyldiphosphodolichol. UDP-N-acetyl-alpha-D-glucosamine + Dolichyl phosphate <=> UMP + N-Acetyl-D-glucosaminyldiphosphodolichol (R05969, EC 2.7.8.15). Catalysed by UDP-N-acetylglucosamine--dolichyl-phosphate N-acetylglucosaminephosphotransferase: NKOR_01070.
* (2S)-Ethylmalonyl-CoA <=> (2R)-Ethylmalonyl-CoA (R09979, EC 5.1.99.1). Catalysed by methylmalonyl-CoA/ethylmalonyl-CoA epimerase: NKOR_05400.
* 6-(Hydroxymethyl)-7,8-dihydropterin <=> 6-Hydroxymethyl-7,8-dihydropterin diphosphate. ATP + 6-(Hydroxymethyl)-7,8-dihydropterin <=> AMP + 6-Hydroxymethyl-7,8-dihydropterin diphosphate (R03503, EC 2.7.6.3). Catalysed by 2-amino-4-hydroxy-6-hydroxymethyldihydropteridine diphosphokinase: NKOR_08545.
* 6-(Hydroxymethyl)-7,8-dihydropterin <=> Dihydropteroate. 6-(Hydroxymethyl)-7,8-dihydropterin + 4-Aminobenzoate <=> Dihydropteroate + H2O (R03066, EC 2.5.1.15). Catalysed by dihydropteroate synthase: NKOR_08540.
* 6-Hydroxymethyl-7,8-dihydropterin diphosphate <=> Dihydropteroate. 6-Hydroxymethyl-7,8-dihydropterin diphosphate + 4-Aminobenzoate <=> Diphosphate + Dihydropteroate (R03067, EC 2.5.1.15). Catalysed by dihydropteroate synthase: NKOR_08540.
* 5'-Methylthioadenosine <=> S-Methyl-5-thio-D-ribose 1-phosphate. 5'-Methylthioadenosine + Orthophosphate <=> Adenine + S-Methyl-5-thio-D-ribose 1-phosphate (R01402, EC 2.4.2.28). Catalysed by 5'-methylthioadenosine phosphorylase: NKOR_07730.
* S-Methyl-5-thio-D-ribose 1-phosphate <=> S-Methyl-5-thio-D-ribulose 1-phosphate (R04420, EC 5.3.1.23). Catalysed by methylthioribose-1-phosphate isomerase: NKOR_00550.
* 5-Oxopentanoate <=> Glutarate. 5-Oxopentanoate + NAD+ + H2O <=> Glutarate + NADH + H+ (R02401, EC 1.2.1.20). Catalysed by succinate-semialdehyde dehydrogenase / glutarate-semialdehyde dehydrogenase: NKOR_08755.
* (S)-2-Hydroxyglutarate <=> 2-Oxoglutarate. (S)-2-Hydroxyglutarate + Quinone <=> 2-Oxoglutarate + Hydroquinone (R12217, EC 1.1.5.13). Catalysed by (S)-2-hydroxyglutarate dehydrogenase: NKOR_02025.
* 2-Phosphoglycolate <=> Glycolate. 2-Phosphoglycolate + H2O <=> Glycolate + Orthophosphate (R01334, EC 3.1.3.18). Catalysed by phosphoglycolate phosphatase: NKOR_03530.
* Glyoxylate + L-Glutamate <=> 2-Oxoglutarate + Glycine. Glycine + 2-Oxoglutarate <=> Glyoxylate + L-Glutamate (R00372, EC 2.6.1.-). Catalysed by glyoxylate aminotransferase: NKOR_00680.
* Glyoxylate <=> Glycine. L-Alanine + Glyoxylate <=> Pyruvate + Glycine (R00369, EC 2.6.1.-). Catalysed by glyoxylate aminotransferase: NKOR_00680.
* 3-Ketoglutaryl-[acp] methyl ester <=> 3-Hydroxyglutaryl-[acp] methyl ester. 3-Ketoglutaryl-[acp] methyl ester + NADPH + H+ <=> 3-Hydroxyglutaryl-[acp] methyl ester + NADP+ (R10116, EC 1.1.1.100). Catalysed by 3-oxoacyl-[acyl-carrier protein] reductase: NKOR_00570.
* 3-Ketopimeloyl-[acp] methyl ester <=> 3-Hydroxypimeloyl-[acp] methyl ester. 3-Ketopimeloyl-[acp] methyl ester + NADPH + H+ <=> 3-Hydroxypimeloyl-[acp] methyl ester + NADP+ (R10120, EC 1.1.1.100). Catalysed by 3-oxoacyl-[acyl-carrier protein] reductase: NKOR_00570.
* 1,4-Dihydroxy-2-naphthoate + all-trans-Polyprenyl diphosphate <=> Demethylmenaquinol. all-trans-Polyprenyl diphosphate + 1,4-Dihydroxy-2-naphthoate <=> Demethylmenaquinol + Diphosphate + CO2 (R10757, EC 2.5.1.74). Catalysed by 1,4-dihydroxy-2-naphthoate polyprenyltransferase: NKOR_05270.
* Demethylmenaquinol <=> Menaquinol. Demethylmenaquinol + S-Adenosyl-L-methionine <=> Menaquinol + S-Adenosyl-L-homocysteine (R09736, EC 2.1.1.163). Catalysed by demethylmenaquinone methyltransferase / 2-methoxy-6-polyprenyl-1,4-benzoquinol methylase: NKOR_03945, NKOR_07410.
* 4-Hydroxy-3-polyprenylbenzoate <=> 2-Polyprenylphenol. 2-Polyprenylphenol + CO2 <=> 4-Hydroxy-3-polyprenylbenzoate (R04985, EC 4.1.1.98). Catalysed by 4-hydroxy-3-polyprenylbenzoate decarboxylase: NKOR_02875; flavin prenyltransferase: NKOR_04245.
* 2-Methoxy-6-all-trans-polyprenyl-1,4-benzoquinol <=> 5-Methoxy-2-methyl-3-(all-trans-polyprenyl)benzene-1,4-diol. S-Adenosyl-L-methionine + 2-Methoxy-6-all-trans-polyprenyl-1,4-benzoquinol <=> S-Adenosyl-L-homocysteine + 5-Methoxy-2-methyl-3-(all-trans-polyprenyl)benzene-1,4-diol (R09737, EC 2.1.1.201). Catalysed by demethylmenaquinone methyltransferase / 2-methoxy-6-polyprenyl-1,4-benzoquinol methylase: NKOR_03945, NKOR_07410.
* Xylitol <=> D-Xylulose. Xylitol + NAD+ <=> D-Xylulose + NADH + H+ (R01896, EC 1.1.1.14). Catalysed by L-iditol 2-dehydrogenase: NKOR_06455.
* L-Homocysteine <=> L-Methionine. 5-Methyltetrahydrofolate + L-Homocysteine <=> Tetrahydrofolate + L-Methionine (R00946, EC 2.1.1.13). Catalysed by 5-methyltetrahydrofolate--homocysteine methyltransferase: NKOR_07230, NKOR_07235.
* Cob(II)yrinate a,c diamide <=> Adenosyl cobyrinate a,c diamide. 2 ATP + 2 Cob(II)yrinate a,c diamide + [Reduced NADPH---hemoprotein reductase] <=> 2 Triphosphate + 2 Adenosyl cobyrinate a,c diamide + [Oxidized NADPH---hemoprotein reductase] (R12184, EC 2.5.1.17). Catalysed by cob(I)alamin adenosyltransferase: NKOR_04750; cob(I)alamin adenosyltransferase: NKOR_00135.
* Adenosyl cobyrinate a,c diamide <=> Adenosyl cobyrinate hexaamide. Adenosyl cobyrinate a,c diamide + 4 L-Glutamine + 4 ATP + 4 H2O <=> Adenosyl cobyrinate hexaamide + 4 L-Glutamate + 4 Orthophosphate + 4 ADP (R05225, EC 6.3.5.10). Catalysed by adenosylcobyric acid synthase: NKOR_08615.
* Adenosyl cobinamide phosphate <=> Adenosine-GDP-cobinamide. Adenosyl cobinamide phosphate + GTP <=> Adenosine-GDP-cobinamide + Diphosphate (R05222, EC 2.7.7.62). Catalysed by adenosylcobinamide-phosphate guanylyltransferase: NKOR_08595.
* Adenosine-GDP-cobinamide + alpha-Ribazole <=> Cobamide coenzyme. Cobamide coenzyme + GMP <=> Adenosine-GDP-cobinamide + alpha-Ribazole (R05223, EC 2.7.8.26). Catalysed by adenosylcobinamide-GDP ribazoletransferase: NKOR_08600.
* trans-Cinnamate <=> cis-3-(3-Carboxyethenyl)-3,5-cyclohexadiene-1,2-diol. trans-Cinnamate + Oxygen + NADH + H+ <=> cis-3-(3-Carboxyethenyl)-3,5-cyclohexadiene-1,2-diol + NAD+ (R06783, EC 1.14.12.19). Catalysed by 3-phenylpropionate/trans-cinnamate dioxygenase ferredoxin component: NKOR_01390, NKOR_02550.
* Oxaloacetate + Propanoyl-CoA <=> 2-Methylcitrate. 2-Methylcitrate + CoA <=> Propanoyl-CoA + Oxaloacetate + H2O (R00931, EC 2.3.3.5). Catalysed by 2-methylcitrate synthase: NKOR_06540.
* (Z)-But-2-ene-1,2,3-tricarboxylate <=> (2S,3R)-3-Hydroxybutane-1,2,3-tricarboxylate. (2S,3R)-3-Hydroxybutane-1,2,3-tricarboxylate <=> (Z)-But-2-ene-1,2,3-tricarboxylate + H2O (R04425, EC 4.2.1.99). Catalysed by aconitate hydratase A / 2-methylisocitrate dehydratase: NKOR_08045.
* L-Leucine <=> 4-Methyl-2-oxopentanoate. L-Leucine + 2-Oxoglutarate <=> 4-Methyl-2-oxopentanoate + L-Glutamate (R01090, EC 2.6.1.42). Catalysed by branched-chain amino acid aminotransferase: NKOR_00760.
* Oxaloacetate <=> L-Aspartate. L-Aspartate + 2-Oxoglutarate <=> Oxaloacetate + L-Glutamate (R00355, EC 2.6.1.1). Catalysed by aspartate aminotransferase: NKOR_02830, NKOR_04875.
* Indoleglycerol phosphate <=> Indole. Indoleglycerol phosphate <=> Indole + D-Glyceraldehyde 3-phosphate (R02340, EC 4.2.1.20). Catalysed by tryptophan synthase alpha chain: NKOR_05155; tryptophan synthase beta chain: NKOR_05150.
* Ammonia <=> Hydroxylamine. Ammonia + Oxygen + Ubiquinol <=> Hydroxylamine + H2O + Ubiquinone (R00148, EC 1.14.99.39). Catalysed by methane/ammonia monooxygenase subunit B: NKOR_08185; ammonia monooxygenase subunit A: NKOR_08170.
* Nitrite <=> Nitric oxide. Nitric oxide + H2O + Ferricytochrome c <=> Nitrite + Ferrocytochrome c + H+ (R00783, EC 1.7.2.1). Catalysed by nitrite reductase (NO-forming): NKOR_06265, NKOR_07190.
* Nitrite <=> Nitric oxide. Nitric oxide + H2O + Oxidized azurin <=> Nitrite + Reduced azurin + H+ (R00785, EC 1.7.2.1). Catalysed by nitrite reductase (NO-forming): NKOR_06265, NKOR_07190.
* Acetate <=> Acetyl-CoA. ATP + Acetate + CoA <=> AMP + Diphosphate + Acetyl-CoA (R00235, EC 6.2.1.1). Catalysed by acetyl-CoA synthetase: NKOR_03610, NKOR_04880.
* UDP-N-acetyl-alpha-D-glucosamine <=> UDP-2-acetamido-2,6-dideoxy-beta-L-arabino-hexos-4-ulose. UDP-N-acetyl-alpha-D-glucosamine <=> UDP-2-acetamido-2,6-dideoxy-beta-L-arabino-hexos-4-ulose + H2O (R09697, EC 4.2.1.115). Catalysed by UDP-N-acetylglucosamine 4,6-dehydratase: NKOR_00475.
* 5,6-Dihydrouracil <=> 3-Ureidopropionate. 5,6-Dihydrouracil + H2O <=> 3-Ureidopropionate (R02269, EC 3.5.2.2). Catalysed by dihydropyrimidinase: NKOR_00900.
* (R)-5,6-Dihydrothymine <=> (R)-3-Ureidoisobutyrate. (R)-5,6-Dihydrothymine + H2O <=> (R)-3-Ureidoisobutyrate (R03055, EC 3.5.2.2). Catalysed by dihydropyrimidinase: NKOR_00900.
* L-Threonine <=> 2-Oxobutanoate. L-Threonine <=> 2-Oxobutanoate + Ammonia (R00996, EC 4.3.1.19). Catalysed by threonine dehydratase: NKOR_04695.
* 7,8-Dihydroneopterin 3'-triphosphate <=> 6-Pyruvoyltetrahydropterin. 7,8-Dihydroneopterin 3'-triphosphate <=> 6-Pyruvoyltetrahydropterin + Triphosphate (R04286, EC 4.2.3.12). Catalysed by 6-pyruvoyltetrahydropterin/6-carboxytetrahydropterin synthase: NKOR_07980.
* dTMP <=> dTDP. ATP + dTMP <=> ADP + dTDP (R02094, EC 2.7.4.9). Catalysed by dTMP kinase: NKOR_09065.
* dTDP <=> dTTP. ATP + dTDP <=> ADP + dTTP (R02093, EC 2.7.4.6). Catalysed by nucleoside-diphosphate kinase: NKOR_00980.
* CMP-N-acetylneuraminate <=> CMP-N-glycoloylneuraminate. CMP-N-acetylneuraminate + 2 Ferrocytochrome b5 + Oxygen + 2 H+ <=> CMP-N-glycoloylneuraminate + 2 Ferricytochrome b5 + H2O (R01115, EC 1.14.18.2). Catalysed by CMP-N-acetylneuraminate monooxygenase: NKOR_00480.
* Ammonia <=> L-Glutamine. ATP + L-Glutamate + Ammonia <=> ADP + Orthophosphate + L-Glutamine (R00253, EC 6.3.1.2). Catalysed by glutamine synthetase: NKOR_09425, NKOR_09520.
* (2R)-3-Sulfolactate <=> 3-Sulfopyruvate. (2R)-3-Sulfolactate + NAD+ <=> 3-Sulfopyruvate + NADH + H+ (R07136, EC 1.1.1.37). Catalysed by malate dehydrogenase: NKOR_01540, NKOR_03485.
* Sedoheptulose 7-phosphate <=> D-glycero-beta-D-manno-Heptose 7-phosphate (R05645, EC 5.3.1.28). Catalysed by D-sedoheptulose 7-phosphate isomerase: NKOR_00440.
* D-glycero-beta-D-manno-Heptose 1,7-bisphosphate <=> D-glycero-beta-D-manno-Heptose 1-phosphate. D-glycero-beta-D-manno-Heptose 1,7-bisphosphate + H2O <=> D-glycero-beta-D-manno-Heptose 1-phosphate + Orthophosphate (R05647, EC 3.1.3.82). Catalysed by D-glycero-D-manno-heptose 1,7-bisphosphate phosphatase: NKOR_00445.
* L-Tyrosine <=> 3-(4-Hydroxyphenyl)pyruvate. L-Tyrosine + 2-Oxoglutarate <=> 3-(4-Hydroxyphenyl)pyruvate + L-Glutamate (R00734, EC 2.6.1.1, 2.6.1.9). Catalysed by aspartate aminotransferase: NKOR_02830, NKOR_04875; histidinol-phosphate aminotransferase: NKOR_08465.
* L-Serine <=> Pyruvate. L-Serine <=> Pyruvate + Ammonia (R00220, EC 4.3.1.19). Catalysed by threonine dehydratase: NKOR_04695.
* 8-Amino-7-(carboxyamino)nonanoate <=> Dethiobiotin. 8-Amino-7-(carboxyamino)nonanoate + ATP <=> Dethiobiotin + ADP + Orthophosphate (R12934, EC 6.3.3.3). Catalysed by dethiobiotin synthetase: NKOR_04525.
* D-Glucose 1-phosphate <=> CDP-glucose. CTP + D-Glucose 1-phosphate <=> Diphosphate + CDP-glucose (R00956, EC 2.7.7.33). Catalysed by glucose-1-phosphate cytidylyltransferase: NKOR_00465.
* L-Histidine <=> Hercynine. L-Histidine + 3 S-Adenosyl-L-methionine + H+ <=> Hercynine + 3 S-Adenosyl-L-homocysteine (R01169, EC 2.1.1.44). Catalysed by L-histidine Nalpha-methyltransferase: NKOR_03390.
* 1D-myo-Inositol 3-phosphate <=> myo-Inositol. 1D-myo-Inositol 3-phosphate + H2O <=> myo-Inositol + Orthophosphate (R01187, EC 3.1.3.25). Catalysed by myo-inositol-1(or 4)-monophosphatase: NKOR_01185.
* L-Tyrosine <=> 3,4-Dihydroxy-L-phenylalanine. L-Tyrosine + Oxygen <=> 3,4-Dihydroxy-L-phenylalanine + H2O (R00731, EC 1.14.18.1). Catalysed by tyrosinase: NKOR_02315.
* dTDP-4-oxo-6-deoxy-D-glucose <=> dTDP-4-dehydro-beta-L-rhamnose (R06514, EC 5.1.3.13). Catalysed by dTDP-4-dehydrorhamnose 3,5-epimerase: NKOR_00455.
* dTDP-4-dehydro-beta-L-rhamnose <=> dTDP-L-rhamnose. dTDP-L-rhamnose + NADP+ <=> dTDP-4-dehydro-beta-L-rhamnose + NADPH + H+ (R02777, EC 1.1.1.133). Catalysed by dTDP-4-dehydrorhamnose reductase: NKOR_00430.
* Prephenate <=> Phenylpyruvate. Prephenate <=> Phenylpyruvate + H2O + CO2 (R01373, EC 4.2.1.51). Catalysed by prephenate dehydratase: NKOR_08525.
* Phenylpyruvate <=> L-Phenylalanine. L-Phenylalanine + 2-Oxoglutarate <=> Phenylpyruvate + L-Glutamate (R00694, EC 2.6.1.1, 2.6.1.9). Catalysed by aspartate aminotransferase: NKOR_02830, NKOR_04875; histidinol-phosphate aminotransferase: NKOR_08465.
* Prephenate <=> 3-(4-Hydroxyphenyl)pyruvate. Prephenate + NAD+ <=> 3-(4-Hydroxyphenyl)pyruvate + CO2 + NADH + H+ (R01728, EC 1.3.1.12). Catalysed by prephenate dehydrogenase: NKOR_02825.
* Succinate semialdehyde <=> Succinate. Succinate semialdehyde + NAD+ + H2O <=> Succinate + NADH + H+ (R00713, EC 1.2.1.16). Catalysed by succinate-semialdehyde dehydrogenase / glutarate-semialdehyde dehydrogenase: NKOR_08755.
* Succinate semialdehyde <=> Succinate. Succinate semialdehyde + NADP+ + H2O <=> Succinate + NADPH + H+ (R00714, EC 1.2.1.16, 1.2.1.79). Catalysed by succinate-semialdehyde dehydrogenase / glutarate-semialdehyde dehydrogenase: NKOR_08755.
* alpha-D-Glucose 6-phosphate <=> D-Glucose 1-phosphate. D-Glucose 1-phosphate <=> alpha-D-Glucose 6-phosphate (R00959, EC 5.4.2.2). Catalysed by phosphomannomutase / phosphoglucomutase: NKOR_00960.
* Siroheme <=> 12,18-Didecarboxysiroheme. Siroheme <=> 12,18-Didecarboxysiroheme + 2 CO2 (R12000, EC 4.1.1.111). Catalysed by siroheme decarboxylase: NKOR_02630.
* L-Arogenate <=> L-Phenylalanine. L-Arogenate <=> L-Phenylalanine + H2O + CO2 (R00691, EC 4.2.1.51). Catalysed by prephenate dehydratase: NKOR_08525.
* O-Acetyl-L-serine + Hydrogen sulfide <=> L-Cysteine. O-Acetyl-L-serine + Hydrogen sulfide <=> L-Cysteine + Acetate (R00897, EC 2.5.1.47). Catalysed by cysteine synthase: NKOR_08260.
* Methane <=> Methanol. Methane + Hydroquinone + Oxygen <=> Methanol + Quinone + H2O (R09518, EC 1.14.18.3). Catalysed by methane/ammonia monooxygenase subunit B: NKOR_08185.
* D-Glucose 1-phosphate <=> D-Glucose 6-phosphate (R08639, EC 5.4.2.2). Catalysed by phosphomannomutase / phosphoglucomutase: NKOR_00960.
